A KEGG organism pathway
Organism: Coxiella endosymbiont of Amblyomma americanum (Prokaryotes > Bacteria > other Gammaproteobacteria > Coxiella)
The steps and any description are KEGG's general ones. This genome's genes are matched to them by orthology.

## Reaction sequence 1
1) Phosphatidate => CDP-diacylglycerol. CTP + Phosphatidate <=> Diphosphate + CDP-diacylglycerol (R01799, EC 2.7.7.41). Catalysed by phosphatidate cytidylyltransferase: Z664_00885.
2) CDP-diacylglycerol => Phosphatidylserine. CDP-diacylglycerol + L-Serine <=> CMP + Phosphatidylserine (R01800, EC 2.7.8.8). Catalysed by CDP-diacylglycerol---serine O-phosphatidyltransferase: Z664_01335.
3) Phosphatidylserine => Phosphatidylethanolamine. Phosphatidylserine <=> Phosphatidylethanolamine + CO2 (R02055, EC 4.1.1.65). Catalysed by phosphatidylserine decarboxylase: Z664_00265.

## Further reactions
  sn-Glycerol 3-phosphate <=> Glycerone phosphate. sn-Glycerol 3-phosphate + NAD+ <=> Glycerone phosphate + NADH + H+ (R00842, EC 1.1.1.94). Catalysed by glycerol-3-phosphate dehydrogenase (NAD(P)+): Z664_00565.
  sn-Glycerol 3-phosphate <=> Glycerone phosphate. sn-Glycerol 3-phosphate + NADP+ <=> Glycerone phosphate + NADPH + H+ (R00844, EC 1.1.1.94). Catalysed by glycerol-3-phosphate dehydrogenase (NAD(P)+): Z664_00565.
  sn-Glycerol 3-phosphate => 1-Acyl-sn-glycerol 3-phosphate. Acyl phosphate + sn-Glycerol 3-phosphate <=> 1-Acyl-sn-glycerol 3-phosphate + Orthophosphate (R12241, EC 2.3.1.275). Catalysed by acyl phosphate:glycerol-3-phosphate acyltransferase: Z664_02785.
  CDP-diacylglycerol => Phosphatidylglycerophosphate. CDP-diacylglycerol + sn-Glycerol 3-phosphate <=> CMP + Phosphatidylglycerophosphate (R01801, EC 2.7.8.5). Catalysed by CDP-diacylglycerol---glycerol-3-phosphate 3-phosphatidyltransferase: Z664_02715.
  Phosphatidylglycerol => Cardiolipin. 2 Phosphatidylglycerol <=> Cardiolipin + Glycerol (R07390, EC 2.7.8.-). Catalysed by cardiolipin synthase A/B: Z664_01330.

This pathway is Glycerophospholipid metabolism - Coxiella endosymbiont of Amblyomma americanum.
KEGG pathway cea00564
Class: Metabolism > Lipid metabolism

## Modules complete in this genome
  Phosphatidylethanolamine (PE) biosynthesis, PA => PS => PE (M00093)
